Pathway: Biosynthesis of secondary metabolites - Hydrogenophaga pseudoflava (part 1 of 3)
KEGG pathway hpse01110
Organism: Hydrogenophaga pseudoflava (Prokaryotes > Bacteria > Betaproteobacteria > Hydrogenophaga)
Projected from a reference pathway through KEGG orthologs, so not all of it need apply to this organism.
Class: Pathway map

Valine/isoleucine biosynthesis, pyruvate => valine / 2-oxobutanoate => isoleucine (module M00019, complete in this genome)
1. Pyruvate <=> (S)-2-Acetolactate. (S)-2-Acetolactate + CO2 <=> 2 Pyruvate (R00226, EC 2.2.1.6). Catalysed by acetolactate synthase I/II/III large subunit: ilvG2 (HPF_10040), ilvI (HPF_14150); acetolactate synthase I/III small subunit: ilvH (HPF_14145).
2. (S)-2-Acetolactate <=> 3-Hydroxy-3-methyl-2-oxobutanoic acid (R05071, EC 1.1.1.86). Catalysed by ketol-acid reductoisomerase: ilvC (HPF_14140).
3. 3-Hydroxy-3-methyl-2-oxobutanoic acid <=> (R)-2,3-Dihydroxy-3-methylbutanoate. (R)-2,3-Dihydroxy-3-methylbutanoate + NADP+ <=> 3-Hydroxy-3-methyl-2-oxobutanoic acid + NADPH + H+ (R04440, EC 1.1.1.86). Catalysed by ketol-acid reductoisomerase: ilvC.
* Alternative to steps 2-3: (S)-2-Acetolactate => (R)-2,3-Dihydroxy-3-methylbutanoate. (R)-2,3-Dihydroxy-3-methylbutanoate + NADP+ <=> (S)-2-Acetolactate + NADPH + H+ (R04439, EC 1.1.1.86). Catalysed by ketol-acid reductoisomerase: ilvC.
4. (R)-2,3-Dihydroxy-3-methylbutanoate <=> 3-Methyl-2-oxobutanoic acid. (R)-2,3-Dihydroxy-3-methylbutanoate <=> 3-Methyl-2-oxobutanoic acid + H2O (R04441, EC 4.2.1.9). Catalysed by dihydroxy-acid dehydratase: ilvD (HPF_15000).
5. 3-Methyl-2-oxobutanoic acid <=> L-Valine. L-Valine + 2-Oxoglutarate <=> 3-Methyl-2-oxobutanoic acid + L-Glutamate (R01214, EC 2.6.1.42). Catalysed by branched-chain amino acid aminotransferase: ilvE (HPF_01645).
6. New starting compound: 2-Oxobutanoate <=> (S)-2-Aceto-2-hydroxybutanoate. Pyruvate + 2-Oxobutanoate <=> (S)-2-Aceto-2-hydroxybutanoate + CO2 (R08648, EC 2.2.1.6). Catalysed by acetolactate synthase I/II/III large subunit: ilvG2, ilvI; acetolactate synthase I/III small subunit: ilvH.
7. (S)-2-Aceto-2-hydroxybutanoate <=> (R)-3-Hydroxy-3-methyl-2-oxopentanoate (R05069, EC 1.1.1.86). Catalysed by ketol-acid reductoisomerase: ilvC.
8. (R)-3-Hydroxy-3-methyl-2-oxopentanoate <=> (R)-2,3-Dihydroxy-3-methylpentanoate. (R)-2,3-Dihydroxy-3-methylpentanoate + NADP+ <=> (R)-3-Hydroxy-3-methyl-2-oxopentanoate + NADPH + H+ (R05068, EC 1.1.1.86). Catalysed by ketol-acid reductoisomerase: ilvC.
9. (R)-2,3-Dihydroxy-3-methylpentanoate <=> (S)-3-Methyl-2-oxopentanoic acid. (R)-2,3-Dihydroxy-3-methylpentanoate <=> (S)-3-Methyl-2-oxopentanoic acid + H2O (R05070, EC 4.2.1.9). Catalysed by dihydroxy-acid dehydratase: ilvD.
10. (S)-3-Methyl-2-oxopentanoic acid <=> L-Isoleucine. L-Isoleucine + 2-Oxoglutarate <=> (S)-3-Methyl-2-oxopentanoic acid + L-Glutamate (R02199, EC 2.6.1.42). Catalysed by branched-chain amino acid aminotransferase: ilvE.

Histidine biosynthesis, PRPP => histidine (module M00026, complete in this genome)
1. 5-Phospho-alpha-D-ribose 1-diphosphate <=> 1-(5-Phospho-D-ribosyl)-ATP. 1-(5-Phospho-D-ribosyl)-ATP + Diphosphate <=> ATP + 5-Phospho-alpha-D-ribose 1-diphosphate (R01071, EC 2.4.2.17). Catalysed by ATP phosphoribosyltransferase: hisG (HPF_19705); ATP phosphoribosyltransferase regulatory subunit: hisZ (HPF_10680).
2. 1-(5-Phospho-D-ribosyl)-ATP <=> Phosphoribosyl-AMP. 1-(5-Phospho-D-ribosyl)-ATP + H2O <=> Phosphoribosyl-AMP + Diphosphate (R04035, EC 3.6.1.31). Catalysed by phosphoribosyl-ATP pyrophosphohydrolase: hisE (HPF_19665).
3. Phosphoribosyl-AMP <=> 5-(5-Phospho-D-ribosylaminoformimino)-1-(5-phosphoribosyl)-imidazole-4-carboxamide. Phosphoribosyl-AMP + H2O <=> 5-(5-Phospho-D-ribosylaminoformimino)-1-(5-phosphoribosyl)-imidazole-4-carboxamide (R04037, EC 3.5.4.19). Catalysed by phosphoribosyl-AMP cyclohydrolase: HPF_19670.
4. 5-(5-Phospho-D-ribosylaminoformimino)-1-(5-phosphoribosyl)-imidazole-4-carboxamide <=> N-(5'-Phospho-D-1'-ribulosylformimino)-5-amino-1-(5''-phospho-D-ribosyl)-4-imidazolecarboxamide (R04640, EC 5.3.1.16). Catalysed by phosphoribosylformimino-5-aminoimidazole carboxamide ribotide isomerase: hisA (HPF_19680).
5. N-(5'-Phospho-D-1'-ribulosylformimino)-5-amino-1-(5''-phospho-D-ribosyl)-4-imidazolecarboxamide <=> D-erythro-1-(Imidazol-4-yl)glycerol 3-phosphate. N-(5'-Phospho-D-1'-ribulosylformimino)-5-amino-1-(5''-phospho-D-ribosyl)-4-imidazolecarboxamide + L-Glutamine <=> D-erythro-1-(Imidazol-4-yl)glycerol 3-phosphate + 1-(5'-Phosphoribosyl)-5-amino-4-imidazolecarboxamide + L-Glutamate (R04558, EC 4.3.2.10). Catalysed by imidazole glycerol-phosphate synthase subunit HisF: hisF (HPF_19675); imidazole glycerol-phosphate synthase subunit HisH: hisH1 (HPF_19685).
6. D-erythro-1-(Imidazol-4-yl)glycerol 3-phosphate <=> 3-(Imidazol-4-yl)-2-oxopropyl phosphate. D-erythro-1-(Imidazol-4-yl)glycerol 3-phosphate <=> 3-(Imidazol-4-yl)-2-oxopropyl phosphate + H2O (R03457, EC 4.2.1.19). Catalysed by imidazoleglycerol-phosphate dehydratase: hisB (HPF_19690).
7. 3-(Imidazol-4-yl)-2-oxopropyl phosphate <=> L-Histidinol phosphate. L-Histidinol phosphate + 2-Oxoglutarate <=> 3-(Imidazol-4-yl)-2-oxopropyl phosphate + L-Glutamate (R03243, EC 2.6.1.9). Catalysed by histidinol-phosphate aminotransferase: hisC1 (HPF_04535), pat (HPF_10145), hisC2 (HPF_19695).
8. L-Histidinol phosphate <=> L-Histidinol. L-Histidinol phosphate + H2O <=> L-Histidinol + Orthophosphate (R03013, EC 3.1.3.15). Catalysed by histidinol-phosphatase: HPF_07155.
9. L-Histidinol <=> L-Histidinal. L-Histidinol + NAD+ <=> L-Histidinal + NADH + H+ (R03012, EC 1.1.1.23). Catalysed by histidinol dehydrogenase: hisD (HPF_19700).
10. L-Histidinal <=> L-Histidine. L-Histidinal + H2O + NAD+ <=> L-Histidine + NADH + H+ (R01163, EC 1.1.1.23). Catalysed by histidinol dehydrogenase: hisD.

Heme biosynthesis, plants and bacteria, glutamate => heme (module M00121, complete in this genome)
1. L-Glutamate <=> L-Glutamyl-tRNA(Glu). tRNA(Glu) + L-Glutamate + ATP <=> L-Glutamyl-tRNA(Glu) + Diphosphate + AMP (R05578, EC 6.1.1.17). Catalysed by glutamyl-tRNA synthetase: gltX (HPF_18215).
2. L-Glutamyl-tRNA(Glu) <=> (S)-4-Amino-5-oxopentanoate. L-Glutamyl-tRNA(Glu) + NADPH + H+ <=> (S)-4-Amino-5-oxopentanoate + tRNA(Glu) + NADP+ (R04109, EC 1.2.1.70). Catalysed by glutamyl-tRNA reductase: hemA (HPF_19455).
3. (S)-4-Amino-5-oxopentanoate <=> 5-Aminolevulinate. 5-Aminolevulinate <=> (S)-4-Amino-5-oxopentanoate (R02272, EC 5.4.3.8). Catalysed by glutamate-1-semialdehyde 2,1-aminomutase: hemL1 (HPF_04470), hemL2 (HPF_09310), hemL3 (HPF_11965).
4. 5-Aminolevulinate <=> Porphobilinogen. 2 5-Aminolevulinate <=> Porphobilinogen + 2 H2O (R00036, EC 4.2.1.24). Catalysed by porphobilinogen synthase: hemB (HPF_01980).
5. Porphobilinogen <=> Hydroxymethylbilane. 4 Porphobilinogen + H2O <=> Hydroxymethylbilane + 4 Ammonia (R00084, EC 2.5.1.61). Catalysed by hydroxymethylbilane synthase: hemC (HPF_18795).
6. Hydroxymethylbilane <=> Uroporphyrinogen III. Hydroxymethylbilane <=> Uroporphyrinogen III + H2O (R03165, EC 4.2.1.75). Catalysed by uroporphyrinogen-III synthase: HPF_18790.
7. Uroporphyrinogen III <=> Coproporphyrinogen III. Uroporphyrinogen III <=> Coproporphyrinogen III + 4 CO2 (R03197, EC 4.1.1.37). Catalysed by uroporphyrinogen decarboxylase: hemE (HPF_21375).
8. Coproporphyrinogen III <=> Protoporphyrinogen IX. Coproporphyrinogen III + Oxygen <=> Protoporphyrinogen IX + 2 CO2 + 2 H2O (R03220, EC 1.3.3.3). Catalysed by coproporphyrinogen III oxidase: hemF (HPF_13425). Alternatively: Coproporphyrinogen III + 2 S-Adenosyl-L-methionine <=> Protoporphyrinogen IX + 2 CO2 + 2 L-Methionine + 2 5'-Deoxyadenosine (R06895, EC 1.3.98.3). Catalysed by oxygen-independent coproporphyrinogen III oxidase: hemN2 (HPF_14910).
9. Protoporphyrinogen IX => Protoporphyrin. Protoporphyrinogen IX + 3 Acceptor <=> Protoporphyrin + 3 Reduced acceptor (R12605, EC 1.3.99.-). Catalysed by protoporphyrinogen IX oxidase: HPF_01990.
10. Protoporphyrin <=> Heme. Protoporphyrin + Fe2+ <=> Heme + 2 H+ (R00310, EC 4.98.1.1). Catalysed by protoporphyrin/coproporphyrin ferrochelatase: hemH (HPF_15145).

Riboflavin biosynthesis, plants and bacteria, GTP => riboflavin/FMN/FAD (module M00125, complete in this genome)
1. GTP <=> 2,5-Diamino-6-(5-phospho-D-ribosylamino)pyrimidin-4(3H)-one. GTP + 4 H2O <=> Formate + 2,5-Diamino-6-(5-phospho-D-ribosylamino)pyrimidin-4(3H)-one + 2 Orthophosphate (R00425, EC 3.5.4.25). Catalysed by 3,4-dihydroxy 2-butanone 4-phosphate synthase / GTP cyclohydrolase II: ribBA2 (HPF_08805).
2. 2,5-Diamino-6-(5-phospho-D-ribosylamino)pyrimidin-4(3H)-one <=> 5-Amino-6-(5'-phosphoribosylamino)uracil. 2,5-Diamino-6-(5-phospho-D-ribosylamino)pyrimidin-4(3H)-one + H2O <=> 5-Amino-6-(5'-phosphoribosylamino)uracil + Ammonia (R03459, EC 3.5.4.26). Catalysed by diaminohydroxyphosphoribosylaminopyrimidine deaminase / 5-amino-6-(5-phosphoribosylamino)uracil reductase: ribD (HPF_16140).
3. 5-Amino-6-(5'-phosphoribosylamino)uracil <=> 5-Amino-6-(5'-phospho-D-ribitylamino)uracil. 5-Amino-6-(5'-phospho-D-ribitylamino)uracil + NADP+ <=> 5-Amino-6-(5'-phosphoribosylamino)uracil + NADPH + H+ (R03458, EC 1.1.1.193). Catalysed by diaminohydroxyphosphoribosylaminopyrimidine deaminase / 5-amino-6-(5-phosphoribosylamino)uracil reductase: ribD.
4. 5-Amino-6-(5'-phospho-D-ribitylamino)uracil <=> 5-Amino-6-(1-D-ribitylamino)uracil. 5-Amino-6-(5'-phospho-D-ribitylamino)uracil + H2O <=> 5-Amino-6-(1-D-ribitylamino)uracil + Orthophosphate (R07280, EC 3.1.3.104). Catalysed by FMN hydrolase / 5-amino-6-(5-phospho-D-ribitylamino)uracil phosphatase: yigB (HPF_15140).
5. New starting compound: D-Ribulose 5-phosphate <=> L-3,4-Dihydroxybutan-2-one 4-phosphate. D-Ribulose 5-phosphate <=> L-3,4-Dihydroxybutan-2-one 4-phosphate + Formate (R07281, EC 4.1.99.12). Catalysed by 3,4-dihydroxy 2-butanone 4-phosphate synthase / GTP cyclohydrolase II: ribBA2.
6. 5-Amino-6-(1-D-ribitylamino)uracil + L-3,4-Dihydroxybutan-2-one 4-phosphate <=> 6,7-Dimethyl-8-(D-ribityl)lumazine. 5-Amino-6-(1-D-ribitylamino)uracil + L-3,4-Dihydroxybutan-2-one 4-phosphate <=> 6,7-Dimethyl-8-(D-ribityl)lumazine + 2 H2O + Orthophosphate (R04457, EC 2.5.1.78). Catalysed by 6,7-dimethyl-8-ribityllumazine synthase: ribH1 (HPF_16150), ribH2 (HPF_19335).
7. 6,7-Dimethyl-8-(D-ribityl)lumazine <=> Riboflavin. 2 6,7-Dimethyl-8-(D-ribityl)lumazine <=> Riboflavin + 5-Amino-6-(1-D-ribitylamino)uracil (R00066, EC 2.5.1.9). Catalysed by riboflavin synthase: ribE (HPF_16145).
8. Riboflavin <=> FMN. ATP + Riboflavin <=> ADP + FMN (R00549, EC 2.7.1.26). Catalysed by riboflavin kinase / FMN adenylyltransferase: ribF (HPF_19050).
9. FMN <=> FAD. ATP + FMN <=> Diphosphate + FAD (R00161, EC 2.7.7.2). Catalysed by riboflavin kinase / FMN adenylyltransferase: ribF.

Ubiquinone biosynthesis, O2-independent, prokaryotes, chorismate (+ polyprenyl-PP) => ubiquinol (module M00989, complete in this genome)
1. Chorismate <=> 4-Hydroxybenzoate. 4-Hydroxybenzoate + Pyruvate <=> Chorismate (R01302, EC 4.1.3.40). Catalysed by chorismate lyase / 3-hydroxybenzoate synthase: HPF_20785.
2. 4-Hydroxybenzoate + all-trans-Polyprenyl diphosphate <=> 4-Hydroxy-3-polyprenylbenzoate. all-trans-Polyprenyl diphosphate + 4-Hydroxybenzoate <=> 4-Hydroxy-3-polyprenylbenzoate + Diphosphate (R05000, EC 2.5.1.39). Catalysed by 4-hydroxybenzoate polyprenyltransferase: ubiA (HPF_02930).
3. 4-Hydroxy-3-polyprenylbenzoate <=> 2-Polyprenylphenol. 2-Polyprenylphenol + CO2 <=> 4-Hydroxy-3-polyprenylbenzoate (R04985, EC 4.1.1.98). Catalysed by 4-hydroxy-3-polyprenylbenzoate decarboxylase: ubiD2 (HPF_22425); flavin prenyltransferase: ubiX2 (HPF_22420).
4. 2-Polyprenylphenol <=> 2-Polyprenyl-6-hydroxyphenol. 2-Polyprenylphenol + Prephenate + Acceptor <=> 2-Polyprenyl-6-hydroxyphenol + Phenylpyruvate + CO2 + Reduced acceptor (R13439, EC 1.97.1.15). Catalysed by 2-(all-trans-polyprenyl)phenol 6-hydroxylase (prephenate) UbiU: yhbU3 (HPF_22395); 2-(all-trans-polyprenyl)phenol 6-hydroxylase (prephenate) UbiV: HPF_22400.
5. 2-Polyprenyl-6-hydroxyphenol <=> 2-Polyprenyl-6-methoxyphenol. 2-Polyprenyl-6-hydroxyphenol + S-Adenosyl-L-methionine <=> 2-Polyprenyl-6-methoxyphenol + S-Adenosyl-L-homocysteine (R08769, EC 2.1.1.222). Catalysed by 2-polyprenyl-6-hydroxyphenyl methylase / 3-demethylubiquinone-9 3-methyltransferase: ubiG2 (HPF_17190).
6. 2-Polyprenyl-6-methoxyphenol <=> 2-Methoxy-6-all-trans-polyprenyl-1,4-benzoquinol. 2-Polyprenyl-6-methoxyphenol + Prephenate + Acceptor <=> 2-Methoxy-6-all-trans-polyprenyl-1,4-benzoquinol + Phenylpyruvate + CO2 + Reduced acceptor (R13440, EC 1.97.1.15). Catalysed by 2-(all-trans-polyprenyl)phenol 6-hydroxylase (prephenate) UbiU: yhbU3; 2-(all-trans-polyprenyl)phenol 6-hydroxylase (prephenate) UbiV: HPF_22400.
7. 2-Methoxy-6-all-trans-polyprenyl-1,4-benzoquinol <=> 5-Methoxy-2-methyl-3-(all-trans-polyprenyl)benzene-1,4-diol. S-Adenosyl-L-methionine + 2-Methoxy-6-all-trans-polyprenyl-1,4-benzoquinol <=> S-Adenosyl-L-homocysteine + 5-Methoxy-2-methyl-3-(all-trans-polyprenyl)benzene-1,4-diol (R09737, EC 2.1.1.201). Catalysed by demethylmenaquinone methyltransferase / 2-methoxy-6-polyprenyl-1,4-benzoquinol methylase: ubiE1 (HPF_16235), ubiE2 (HPF_19410).
8. 5-Methoxy-2-methyl-3-(all-trans-polyprenyl)benzene-1,4-diol <=> 3-Demethylubiquinol. 5-Methoxy-2-methyl-3-(all-trans-polyprenyl)benzene-1,4-diol + Prephenate + Acceptor <=> 3-Demethylubiquinol + Phenylpyruvate + CO2 + Reduced acceptor (R13441, EC 1.97.1.15). Catalysed by 2-(all-trans-polyprenyl)phenol 6-hydroxylase (prephenate) UbiU: yhbU3; 2-(all-trans-polyprenyl)phenol 6-hydroxylase (prephenate) UbiV: HPF_22400.
9. 3-Demethylubiquinol <=> Ubiquinol. S-Adenosyl-L-methionine + 3-Demethylubiquinol <=> S-Adenosyl-L-homocysteine + Ubiquinol (R12657, EC 2.1.1.64). Catalysed by 2-polyprenyl-6-hydroxyphenyl methylase / 3-demethylubiquinone-9 3-methyltransferase: ubiG2.

Tryptophan biosynthesis, chorismate => tryptophan (module M00023, complete in this genome)
1. Chorismate <=> Anthranilate. Chorismate + Ammonia <=> Anthranilate + Pyruvate + H2O (R00985, EC 4.1.3.27). Catalysed by anthranilate synthase component I: trpE (HPF_21615); anthranilate synthase component II: trpG (HPF_21610). Alternatively: Chorismate + L-Glutamine <=> Anthranilate + Pyruvate + L-Glutamate (R00986, EC 4.1.3.27). Catalysed by anthranilate synthase component I: trpE; anthranilate synthase component II: trpG.
2. Anthranilate <=> N-(5-Phospho-D-ribosyl)anthranilate. N-(5-Phospho-D-ribosyl)anthranilate + Diphosphate <=> Anthranilate + 5-Phospho-alpha-D-ribose 1-diphosphate (R01073, EC 2.4.2.18). Catalysed by anthranilate phosphoribosyltransferase: trpD (HPF_21595).
3. N-(5-Phospho-D-ribosyl)anthranilate <=> 1-(2-Carboxyphenylamino)-1-deoxy-D-ribulose 5-phosphate (R03509, EC 5.3.1.24). Catalysed by phosphoribosylanthranilate isomerase: trpF (HPF_18600).
4. 1-(2-Carboxyphenylamino)-1-deoxy-D-ribulose 5-phosphate <=> Indoleglycerol phosphate. 1-(2-Carboxyphenylamino)-1-deoxy-D-ribulose 5-phosphate <=> Indoleglycerol phosphate + CO2 + H2O (R03508, EC 4.1.1.48). Catalysed by indole-3-glycerol phosphate synthase: trpC (HPF_21585).
5. Indoleglycerol phosphate <=> L-Tryptophan. L-Serine + Indoleglycerol phosphate <=> L-Tryptophan + D-Glyceraldehyde 3-phosphate + H2O (R02722, EC 4.2.1.20). Catalysed by tryptophan synthase alpha chain: trpA (HPF_18610); tryptophan synthase beta chain: trpB2 (HPF_18605); tryptophan synthase beta chain: trpB1 (HPF_10255).

Glyoxylate cycle (module M00012, complete in this genome)
1. Acetyl-CoA + Oxaloacetate <=> Citrate. Citrate + CoA <=> Acetyl-CoA + H2O + Oxaloacetate (R00351, EC 2.3.3.1). Catalysed by citrate synthase: gltA1 (HPF_06915), citZ (HPF_12640).
2. Citrate <=> cis-Aconitate. Citrate <=> cis-Aconitate + H2O (R01325, EC 4.2.1.3). Catalysed by aconitate hydratase 2 / 2-methylisocitrate dehydratase: acnB (HPF_06960); aconitate hydratase A / 2-methylisocitrate dehydratase: acoA (HPF_07000).
3. cis-Aconitate <=> Isocitrate. Isocitrate <=> cis-Aconitate + H2O (R01900, EC 4.2.1.3). Catalysed by aconitate hydratase 2 / 2-methylisocitrate dehydratase: acnB; aconitate hydratase A / 2-methylisocitrate dehydratase: acoA.
4. Isocitrate <=> Glyoxylate. Isocitrate <=> Succinate + Glyoxylate (R00479, EC 4.1.3.1). Catalysed by isocitrate/methylisocitrate lyase: aceA (HPF_14895).
5. Acetyl-CoA + Glyoxylate <=> (S)-Malate. (S)-Malate + CoA <=> Acetyl-CoA + H2O + Glyoxylate (R00472, EC 2.3.3.9). Catalysed by malate synthase: glcB (HPF_21795).
6. (S)-Malate <=> Oxaloacetate. (S)-Malate + NAD+ <=> Oxaloacetate + NADH + H+ (R00342, EC 1.1.1.37). Catalysed by malate dehydrogenase: mdh1 (HPF_06950).

Threonine biosynthesis, aspartate => homoserine => threonine (module M00018, complete in this genome)
1. L-Aspartate <=> 4-Phospho-L-aspartate. ATP + L-Aspartate <=> ADP + 4-Phospho-L-aspartate (R00480, EC 2.7.2.4). Catalysed by aspartate kinase: lysC (HPF_16035).
2. 4-Phospho-L-aspartate <=> L-Aspartate 4-semialdehyde. L-Aspartate 4-semialdehyde + Orthophosphate + NADP+ <=> 4-Phospho-L-aspartate + NADPH + H+ (R02291, EC 1.2.1.11). Catalysed by aspartate-semialdehyde dehydrogenase: asd (HPF_18585).
3. L-Aspartate 4-semialdehyde <=> L-Homoserine. L-Homoserine + NAD+ <=> L-Aspartate 4-semialdehyde + NADH + H+ (R01773, EC 1.1.1.3). Catalysed by homoserine dehydrogenase: hom (HPF_09975). Alternatively: L-Homoserine + NADP+ <=> L-Aspartate 4-semialdehyde + NADPH + H+ (R01775, EC 1.1.1.3). Catalysed by homoserine dehydrogenase: hom.
4. L-Homoserine <=> O-Phospho-L-homoserine. ATP + L-Homoserine <=> ADP + O-Phospho-L-homoserine (R01771, EC 2.7.1.39). Catalysed by homoserine kinase type II: thrB (HPF_09330).
5. O-Phospho-L-homoserine <=> L-Threonine. O-Phospho-L-homoserine + H2O <=> L-Threonine + Orthophosphate (R01466, EC 4.2.3.1). Catalysed by threonine synthase: thrC (HPF_09980).

Pantothenate biosynthesis, valine/L-aspartate => pantothenate (module M00119, complete in this genome)
1. L-Valine <=> 3-Methyl-2-oxobutanoic acid. Reaction R01214 (ilvE), as in step 5 of module M00019.
2. 3-Methyl-2-oxobutanoic acid <=> 2-Dehydropantoate. 5,10-Methylenetetrahydrofolate + 3-Methyl-2-oxobutanoic acid + H2O <=> Tetrahydrofolate + 2-Dehydropantoate (R01226, EC 2.1.2.11). Catalysed by 3-methyl-2-oxobutanoate hydroxymethyltransferase: panB (HPF_04995).
3. 2-Dehydropantoate <=> (R)-Pantoate. (R)-Pantoate + NADP+ <=> 2-Dehydropantoate + NADPH + H+ (R02472, EC 1.1.1.169). Catalysed by 2-dehydropantoate 2-reductase: HPF_01715, panE1 (HPF_05720), panE2 (HPF_16805).
4. New starting compound: L-Aspartate <=> beta-Alanine. L-Aspartate <=> beta-Alanine + CO2 (R00489, EC 4.1.1.11). Catalysed by aspartate 1-decarboxylase: panD1 (HPF_05615), panD2 (HPF_12630).
5. (R)-Pantoate + beta-Alanine <=> Pantothenate. ATP + (R)-Pantoate + beta-Alanine <=> AMP + Diphosphate + Pantothenate (R02473, EC 6.3.2.1). Catalysed by pantoate--beta-alanine ligase: panC (HPF_04990).

Leucine biosynthesis, 2-oxoisovalerate => 2-oxoisocaproate (module M00432, complete in this genome)
1. 3-Methyl-2-oxobutanoic acid + Acetyl-CoA <=> alpha-Isopropylmalate. alpha-Isopropylmalate + CoA <=> Acetyl-CoA + 3-Methyl-2-oxobutanoic acid + H2O (R01213, EC 2.3.3.13). Catalysed by 2-isopropylmalate synthase: leuA (HPF_14130).
2. alpha-Isopropylmalate <=> (2R,3S)-3-Isopropylmalate. alpha-Isopropylmalate <=> 2-Isopropylmaleate + H2O (R03968, EC 4.2.1.33). Catalysed by 3-isopropylmalate/(R)-2-methylmalate dehydratase large subunit: leuC (HPF_06905); 3-isopropylmalate/(R)-2-methylmalate dehydratase small subunit: leuD1 (HPF_06895). Then: (2R,3S)-3-Isopropylmalate <=> 2-Isopropylmaleate + H2O (R04001, EC 4.2.1.33). Catalysed by 3-isopropylmalate/(R)-2-methylmalate dehydratase large subunit: leuC; 3-isopropylmalate/(R)-2-methylmalate dehydratase small subunit: leuD1.
3. (2R,3S)-3-Isopropylmalate => 4-Methyl-2-oxopentanoate. (2R,3S)-3-Isopropylmalate + NAD+ <=> (2S)-2-Isopropyl-3-oxosuccinate + NADH + H+ (R04426, EC 1.1.1.85). Catalysed by 3-isopropylmalate dehydrogenase: leuB (HPF_06890). Then: 4-Methyl-2-oxopentanoate + CO2 <=> (2S)-2-Isopropyl-3-oxosuccinate (R01652). Non-enzymatic.

dTDP-L-Rha biosynthesis, Glc-1P => dTDP-L-Rha (module M00793, complete in this genome)
1. D-Glucose 1-phosphate <=> dTDP-glucose. dTTP + D-Glucose 1-phosphate <=> Diphosphate + dTDP-glucose (R02328, EC 2.7.7.24). Catalysed by glucose-1-phosphate thymidylyltransferase: rmlA1 (HPF_17845).
2. dTDP-glucose <=> dTDP-4-oxo-6-deoxy-D-glucose. dTDP-glucose <=> dTDP-4-oxo-6-deoxy-D-glucose + H2O (R06513, EC 4.2.1.46). Catalysed by dTDP-glucose 4,6-dehydratase: rfbB (HPF_17835).
3. dTDP-4-oxo-6-deoxy-D-glucose <=> dTDP-4-dehydro-beta-L-rhamnose (R06514, EC 5.1.3.13). Catalysed by dTDP-4-dehydrorhamnose 3,5-epimerase: rfbC (HPF_15465), rmlC (HPF_17850).
4. dTDP-4-dehydro-beta-L-rhamnose <=> dTDP-L-rhamnose. dTDP-L-rhamnose + NADP+ <=> dTDP-4-dehydro-beta-L-rhamnose + NADPH + H+ (R02777, EC 1.1.1.133). Catalysed by dTDP-4-dehydrorhamnose reductase: rfbD (HPF_17840).

Phenylalanine biosynthesis, chorismate => phenylpyruvate => phenylalanine (module M00024, complete in this genome)
1. Chorismate <=> Prephenate (R01715, EC 5.4.99.5). Catalysed by chorismate mutase / prephenate dehydratase: pheA (HPF_17215).
2. Prephenate <=> Phenylpyruvate. Prephenate <=> Phenylpyruvate + H2O + CO2 (R01373, EC 4.2.1.51). Catalysed by chorismate mutase / prephenate dehydratase: pheA.
3. Phenylpyruvate <=> L-Phenylalanine. L-Phenylalanine + 2-Oxoglutarate <=> Phenylpyruvate + L-Glutamate (R00694, EC 2.6.1.57, 2.6.1.9). Catalysed by histidinol-phosphate aminotransferase: hisC1, pat, hisC2; aromatic-amino-acid transaminase: tyrB (HPF_14700).

Cysteine biosynthesis, serine => cysteine (module M00021, complete in this genome)
1. L-Serine <=> O-Acetyl-L-serine. L-Serine + Acetyl-CoA <=> O-Acetyl-L-serine + CoA (R00586, EC 2.3.1.30). Catalysed by serine O-acetyltransferase: cysE (HPF_18370).
2. O-Acetyl-L-serine + Hydrogen sulfide <=> L-Cysteine. O-Acetyl-L-serine + Hydrogen sulfide <=> L-Cysteine + Acetate (R00897, EC 2.5.1.47). Catalysed by cysteine synthase: cysK (HPF_06015).

C5 isoprenoid biosynthesis, non-mevalonate pathway (module M00096, partly present)
1. D-Glyceraldehyde 3-phosphate + Pyruvate <=> 1-Deoxy-D-xylulose 5-phosphate. Pyruvate + D-Glyceraldehyde 3-phosphate <=> 1-Deoxy-D-xylulose 5-phosphate + CO2 (R05636, EC 2.2.1.7). Catalysed by 1-deoxy-D-xylulose-5-phosphate synthase: dxs (HPF_09395).
2. 1-Deoxy-D-xylulose 5-phosphate <=> 2-C-Methyl-D-erythritol 4-phosphate. 2-C-Methyl-D-erythritol 4-phosphate + NADP+ <=> 1-Deoxy-D-xylulose 5-phosphate + NADPH + H+ (R05688, EC 1.1.1.267). Catalysed by 1-deoxy-D-xylulose-5-phosphate reductoisomerase: dxr (HPF_10400).
3. 2-C-Methyl-D-erythritol 4-phosphate <=> 4-(Cytidine 5'-diphospho)-2-C-methyl-D-erythritol. 2-C-Methyl-D-erythritol 4-phosphate + CTP <=> 4-(Cytidine 5'-diphospho)-2-C-methyl-D-erythritol + Diphosphate (R05633, EC 2.7.7.60). Catalysed by 2-C-methyl-D-erythritol 4-phosphate cytidylyltransferase: ispD1 (HPF_10280).
4. 4-(Cytidine 5'-diphospho)-2-C-methyl-D-erythritol <=> 2-Phospho-4-(cytidine 5'-diphospho)-2-C-methyl-D-erythritol. 4-(Cytidine 5'-diphospho)-2-C-methyl-D-erythritol + ATP <=> 2-Phospho-4-(cytidine 5'-diphospho)-2-C-methyl-D-erythritol + ADP (R05634, EC 2.7.1.148). Catalysed by 4-diphosphocytidyl-2-C-methyl-D-erythritol kinase: ispE (HPF_06570).
5. 2-Phospho-4-(cytidine 5'-diphospho)-2-C-methyl-D-erythritol <=> 2-C-Methyl-D-erythritol 2,4-cyclodiphosphate. 2-Phospho-4-(cytidine 5'-diphospho)-2-C-methyl-D-erythritol <=> 2-C-Methyl-D-erythritol 2,4-cyclodiphosphate + CMP (R05637, EC 4.6.1.12). Catalysed by 2-C-methyl-D-erythritol 2,4-cyclodiphosphate synthase: ispF (HPF_10285).
6. 2-C-Methyl-D-erythritol 2,4-cyclodiphosphate <=> 1-Hydroxy-2-methyl-2-butenyl 4-diphosphate. 2-C-Methyl-D-erythritol 2,4-cyclodiphosphate + 2 Reduced ferredoxin <=> 1-Hydroxy-2-methyl-2-butenyl 4-diphosphate + H2O + 2 Oxidized ferredoxin (R08689, EC 1.17.7.1). Catalysed by (E)-4-hydroxy-3-methylbut-2-enyl-diphosphate synthase: ispG (HPF_10635). Alternatively: 1-Hydroxy-2-methyl-2-butenyl 4-diphosphate + H2O + Oxidized flavodoxin <=> 2-C-Methyl-D-erythritol 2,4-cyclodiphosphate + Reduced flavodoxin (R10859, EC 1.17.7.3). Catalysed by (E)-4-hydroxy-3-methylbut-2-enyl-diphosphate synthase: ispG.
7. 1-Hydroxy-2-methyl-2-butenyl 4-diphosphate <=> Isopentenyl diphosphate. 1-Hydroxy-2-methyl-2-butenyl 4-diphosphate + 2 Reduced ferredoxin + 2 H+ <=> Isopentenyl diphosphate + 2 Oxidized ferredoxin + H2O (R05884, EC 1.17.7.4). Catalysed by 4-hydroxy-3-methylbut-2-en-1-yl diphosphate reductase: ispH (HPF_06840).
8. Isopentenyl diphosphate <=> Dimethylallyl diphosphate. Reaction R01123. No gene is listed for this step.

Lysine biosynthesis, DAP aminotransferase pathway, aspartate => lysine (module M00527, partly present)
1. L-Aspartate <=> 4-Phospho-L-aspartate. Reaction R00480 (lysC), as in step 1 of module M00018.
2. 4-Phospho-L-aspartate <=> L-Aspartate 4-semialdehyde. Reaction R02291 (asd), as in step 2 of module M00018.
3. L-Aspartate 4-semialdehyde <=> (2S,4S)-4-Hydroxy-2,3,4,5-tetrahydrodipicolinate. L-Aspartate 4-semialdehyde + Pyruvate <=> (2S,4S)-4-Hydroxy-2,3,4,5-tetrahydrodipicolinate + H2O (R10147, EC 4.3.3.7). Catalysed by 4-hydroxy-tetrahydrodipicolinate synthase: dapA1 (HPF_09445), dapA2 (HPF_22280).
4. (2S,4S)-4-Hydroxy-2,3,4,5-tetrahydrodipicolinate <=> 2,3,4,5-Tetrahydrodipicolinate. 2,3,4,5-Tetrahydrodipicolinate + NAD+ + H2O <=> (2S,4S)-4-Hydroxy-2,3,4,5-tetrahydrodipicolinate + NADH + H+ (R04198, EC 1.17.1.8). Catalysed by 4-hydroxy-tetrahydrodipicolinate reductase: dapB (HPF_21930). Alternatively: 2,3,4,5-Tetrahydrodipicolinate + NADP+ + H2O <=> (2S,4S)-4-Hydroxy-2,3,4,5-tetrahydrodipicolinate + NADPH + H+ (R04199, EC 1.17.1.8). Catalysed by 4-hydroxy-tetrahydrodipicolinate reductase: dapB.
5. 2,3,4,5-Tetrahydrodipicolinate <=> LL-2,6-Diaminoheptanedioate. Reaction R07613. No gene is listed for this step.
6. LL-2,6-Diaminoheptanedioate <=> meso-2,6-Diaminoheptanedioate (R02735, EC 5.1.1.7). Catalysed by diaminopimelate epimerase: dapF (HPF_03945).
7. meso-2,6-Diaminoheptanedioate <=> L-Lysine. meso-2,6-Diaminoheptanedioate <=> L-Lysine + CO2 (R00451, EC 4.1.1.20). Catalysed by diaminopimelate decarboxylase: lysA (HPF_18320).

Shikimate pathway, phosphoenolpyruvate + erythrose-4P => chorismate (module M00022, partly present)
1. Phosphoenolpyruvate + D-Erythrose 4-phosphate <=> 2-Dehydro-3-deoxy-D-arabino-heptonate 7-phosphate. Phosphoenolpyruvate + D-Erythrose 4-phosphate + H2O <=> 2-Dehydro-3-deoxy-D-arabino-heptonate 7-phosphate + Orthophosphate (R01826, EC 2.5.1.54). Catalysed by 3-deoxy-7-phosphoheptulonate synthase: aroG1 (HPF_00455), aroG2 (HPF_04130).
2. 2-Dehydro-3-deoxy-D-arabino-heptonate 7-phosphate <=> 3-Dehydroquinate. 2-Dehydro-3-deoxy-D-arabino-heptonate 7-phosphate <=> 3-Dehydroquinate + Orthophosphate (R03083, EC 4.2.3.4). Catalysed by 3-dehydroquinate synthase: aroB (HPF_19790).
